Phenylpropanoid biosynthesis in an organism or community that the file does not name
Subsystem of Vibrio_SEED_model (ashi198/FBA_analysis), a genome-scale metabolic model of an organism or community that the file does not name. It holds 4 reactions and 1 gene.
The model file names no subsystems; reactions are grouped by the subsystem or pathway that their identifiers have in BiGG, VMH, KEGG or MetaCyc, so a group may be only a fragment of its pathway.

1. sinapoyl aldehyde:NAD oxidoreductase, EC 1.2.1.68
   H2O + NAD + Sinapaldehyde <-> NADH + 2 H+ + Sinapate  (cytosol_0)
   Genes: fig|6666666.1014822.peg.4236

2. sinapoyl aldehyde:NADP oxidoreductase, EC 1.2.1.68
   H2O + NADP + Sinapaldehyde <-> NADPH + 2 H+ + Sinapate  (cytosol_0)
   Genes: fig|6666666.1014822.peg.4236

3. Coniferyl aldehyde:NAD oxidoreductase, EC 1.2.1.68
   H2O + NAD + Ferulaldehyde <-> NADH + 2 H+ + Ferulate  (cytosol_0)
   Genes: fig|6666666.1014822.peg.4236

4. Coniferyl aldehyde:NADP oxidoreductase, EC 1.2.1.68
   H2O + NADP + Ferulaldehyde <-> NADPH + 2 H+ + Ferulate  (cytosol_0)
   Genes: fig|6666666.1014822.peg.4236